partial TCA cycle (obligate autotrophs) in an organism or community that the file does not name
Subsystem of B_wexlerae (DriesClose/Validation-PaRMMoSaHN), a genome-scale metabolic model of an organism or community that the file does not name. It holds 23 reactions and 7 genes.

1. phosphate:oxaloacetate carboxy-lyase (adding phosphate;phosphoenolpyruvate-forming) (rxn00251_c0), EC 4.1.1.31
   H2O + CO2 + Phosphoenolpyruvate => Phosphate + H+ + Oxaloacetate  (cytosol)
   KEGG R00345; MetaNetX MNXR103096

2. acetyl-CoA:oxaloacetate C-acetyltransferase (thioester-hydrolysing) (rxn00256_c0), EC 2.3.3.3, 2.3.3.16, 2.3.3.1, 4.1.3.7
   H2O + Acetyl-CoA + Oxaloacetate => H+ + CoA + Citrate  (cytosol)
   Genes: KMAKEL_18010
   KEGG R00351; MetaNetX MNXR96920

3. citrate hydroxymutase (rxn00973_c0), EC 4.2.1.3, 4.2.1.4
   Citrate <=> Isocitrate  (cytosol)
   Genes: KMAKEL_11535
   KEGG R01324; MetaNetX MNXR95384

4. Isocitrate:NADP+ oxidoreductase (decarboxylating) (rxn00198_c0), EC 1.1.1.42
   NADP + Isocitrate => CO2 + 2-Oxoglutarate + NADPH  (cytosol)
   Genes: KMAKEL_16150
   KEGG R00267; MetaNetX MNXR100781

5. Isocitrate:NADP+ oxidoreductase (decarboxylating) (rxn01387_c0), EC 1.1.1.42
   NADP + Isocitrate <=> H+ + NADPH + Oxalosuccinate  (cytosol)
   Genes: KMAKEL_16150
   KEGG R01899; MetaNetX MNXR105340

6. oxalosuccinate carboxy-lyase (2-oxoglutarate-forming) (rxn00199_c0), EC 1.1.1.42
   H+ + Oxalosuccinate => CO2 + 2-Oxoglutarate  (cytosol)
   Genes: KMAKEL_16150
   KEGG R00268; MetaNetX MNXR105305

7. Isocitrate:NADP+ oxidoreductase (rxn15278_c0), EC 1.1.1.42
   NADP + D-threo-Isocitric acid <=> H+ + NADPH + Oxalosuccinate  (cytosol)
   Genes: KMAKEL_16150

8. Isocitrate:NADP+ oxidoreductase (rxn15279_c0), EC 1.1.1.42
   NADP + D-erythro-Isocitric acid <=> H+ + NADPH + Oxalosuccinate  (cytosol)
   Genes: KMAKEL_16150

9. isocitrate hydro-lyase (cis-aconitate-forming) (rxn01388_c0), EC 4.2.1.3, 4.2.1.4
   Isocitrate <=> H2O + cis-Aconitate  (cytosol)
   Genes: KMAKEL_11535
   KEGG R01900; MetaNetX MNXR95387

10. citrate hydro-lyase (cis-aconitate-forming) (rxn00974_c0), EC 4.2.1.3, 4.2.1.4
   Citrate <=> H2O + cis-Aconitate  (cytosol)
   Genes: KMAKEL_11535
   KEGG R01325; MetaNetX MNXR95386

11. isocitrate hydro-lyase (cis-aconitate-forming) (rxn15280_c0), EC 4.2.1.3, 4.2.1.4
   D-threo-Isocitric acid <=> H2O + cis-Aconitate  (cytosol)
   Genes: KMAKEL_11535

12. isocitrate hydro-lyase (cis-aconitate-forming) (rxn15281_c0), EC 4.2.1.3, 4.2.1.4
   D-erythro-Isocitric acid <=> H2O + cis-Aconitate  (cytosol)
   Genes: KMAKEL_11535

13. citrate hydroxymutase (rxn15171_c0), EC 4.2.1.3, 4.2.1.4
   Citrate <=> D-threo-Isocitric acid  (cytosol)
   Genes: KMAKEL_11535

14. Isocitrate:NADP+ oxidoreductase (decarboxylating) (rxn15022_c0), EC 1.1.1.42
   NADP + D-threo-Isocitric acid => CO2 + 2-Oxoglutarate + NADPH  (cytosol)
   Genes: KMAKEL_16150

15. citrate hydroxymutase (rxn15172_c0), EC 4.2.1.3, 4.2.1.4
   Citrate <=> D-erythro-Isocitric acid  (cytosol)
   Genes: KMAKEL_11535

16. Isocitrate:NADP+ oxidoreductase (decarboxylating) (rxn15023_c0), EC 1.1.1.42
   NADP + D-erythro-Isocitric acid => CO2 + 2-Oxoglutarate + NADPH  (cytosol)
   Genes: KMAKEL_16150

17. (S)-malate hydro-lyase (fumarate-forming) (rxn00799_c0), EC 4.2.1.2
   L-Malate <=> H2O + Fumarate  (cytosol)
   Genes: KMAKEL_05965
   KEGG R01082; MetaNetX MNXR99705

18. fumarate reductase (rxn08527_c0), EC 1.3.5.1
   Fumarate + Menaquinol 8 => Succinate + Menaquinone 8  (cytosol)
   Genes: (KMAKEL_05360 or KMAKEL_16890) and KMAKEL_10790

19. fumarate reductase complex (i.e. FRD, involved in anaerobic respiration, repressed in aerobic respiration) (rxn09272_c0), EC 1.3.5.1
   Succinate + Ubiquinone-8 => Fumarate + Ubiquinol-8  (cytosol)
   Genes: KMAKEL_05360 or KMAKEL_16890

20. fumarate reductase (rxn08528_c0), EC 1.3.5.1
   Fumarate + 2-Demethylmenaquinol 8 => Succinate + 2-Demethylmenaquinone 8  (cytosol)
   Genes: (KMAKEL_05360 or KMAKEL_16890) and KMAKEL_10790

21. Succinic dehydrogenase (rxn09417_c0), EC 1.3.5.1
   Succinate + Ubiquinone-6 => Fumarate + Ubiquinol-6  (cytosol)
   Genes: KMAKEL_05360 or KMAKEL_16890

22. succinate dehydrogenase (menaquinol 7:0 proton) (rxn13706_c0), EC 1.3.5.1
   Fumarate [cytosol] + mql7 [extracellular space] <=> Succinate [cytosol] + Menaquinone 7 [extracellular space]
   Genes: (KMAKEL_05360 or KMAKEL_16890) and KMAKEL_10790

23. succinate dehydrogenase (methylmenaquinol 7: 0proton) (rxn13707_c0), EC 1.3.5.1
   Fumarate [cytosol] + methymenaquinol 7 [extracellular space] => Succinate [cytosol] + methylmenaquinone 7 [extracellular space]
   Genes: (KMAKEL_05360 or KMAKEL_16890) and KMAKEL_10790

Genes: KMAKEL_16150, KMAKEL_18010, KMAKEL_05965, KMAKEL_11535, KMAKEL_05360, KMAKEL_16890, KMAKEL_10790